Inorganic Ion Transport and Metabolism in an organism or community that the file does not name
Subsystem of SRR9275469.asm1 (Gibbons-Lab/2021_microbiome_course_data), a genome-scale metabolic model of an organism or community that the file does not name. It holds 65 reactions and 51 genes.
The model file names no subsystems; reactions are grouped by the subsystem or pathway that their identifiers have in BiGG, VMH, KEGG or MetaCyc, so a group may be only a fragment of its pathway.

reaction | equation | compartment | EC | gene rule | PMID
CAt6pp: Calcium / sodium antiporter (1:1) | Calcium [cytosol] + Sodium [periplasm] <-> Calcium [periplasm] + Sodium [cytosol] | several | - | k141_151_75 | -
CU2abcpp: Copper (Cu+2) ABC transporter (periplasm) | ATP [cytosol] + Copper [cytosol] + H2O [cytosol] -> ADP [cytosol] + Copper [periplasm] + H+ [cytosol] + Phosphate [cytosol] | several | 3.6.3.4 | k141_142_7 or k141_19_26 | -
DHBSZ3FEtonex: 23dhbsz3  Fe III import | 2-3-dihydroxybenzoylserine trimer-Fe-III [extracellular space] + H+ [periplasm] -> 2-3-dihydroxybenzoylserine trimer-Fe-III [periplasm] + H+ [cytosol] | several | - | k141_130_26 | -
DHBSZ3FEabcpp: 23dhbsz3 Fe III transport via ABC system periplasm | ATP [cytosol] + 2-3-dihydroxybenzoylserine trimer-Fe-III [periplasm] + H2O [cytosol] -> ADP [cytosol] + 2-3-dihydroxybenzoylserine trimer-Fe-III [cytosol] + H+ [cytosol] + Phosphate [cytosol] | several | - | k141_130_16 and k141_130_50 and k141_60_56 | -
FEDHBZS3R2: Fe3dhbzs3 Fe III reduction and offloading | 2 2-3-dihydroxybenzoylserine trimer-Fe-III + Reduced FMN -> 2 2-3-dihydroxybenzoylserine trimer + 2 Fe2+ + FMN C17H19N4O9P + 4 H+ | cytosol | - | - | -
DHBZS3H: 23DHBS polymer hydrolase | 2-3-dihydroxybenzoylserine trimer + H2O -> 2-3-dihydroxybenzoylserine dimer + 2,3-dihydroxybenzoylserine + H+ | cytosol | - | - | -
DHBZS2H: 23DHBS polymer hydrolase | 2-3-dihydroxybenzoylserine dimer + H2O -> 2 2,3-dihydroxybenzoylserine + H+ | cytosol | - | - | -
FE2t3pp: Iron (Fe+2) transport out via proton antiport (periplasm) | Fe2+ [cytosol] + H+ [periplasm] -> Fe2+ [periplasm] + H+ [cytosol] | several | - | k141_151_52 | -
FE2abcpp: Iron (II) transport via ABC system (periplasm) | ATP [cytosol] + Fe2+ [periplasm] + H2O [cytosol] -> ADP [cytosol] + Fe2+ [cytosol] + H+ [cytosol] + Phosphate [cytosol] | several | - | k141_161_9 or k141_55_21 | -
FEROc: Ferroxidase | 4 Fe2+ + 4 H+ + O2 -> 4 Iron (Fe3+) + 2 H2O | cytosol | 1.16.3.1 | k141_58_90 | -
FE2t2pp: Iron (II) transport in via proton symport (periplasm) | Fe2+ [periplasm] + H+ [periplasm] -> Fe2+ [cytosol] + H+ [cytosol] | several | - | k141_77_2 | -
FEROpp: Ferroxidase | 4 Fe2+ + 4 H+ + O2 -> 4 Iron (Fe3+) + 2 H2O | periplasm | 1.16.3.1 | - | -
FE3abcpp: Iron (III) transport via ABC system (periplasm to cytoplasm) | ATP [cytosol] + Iron (Fe3+) [periplasm] + H2O [cytosol] -> ADP [cytosol] + Iron (Fe3+) [cytosol] + H+ [cytosol] + Phosphate [cytosol] | several | 3.6.3.30 | k141_48_30 | -
FE3DCITabcpp: Iron transport from ferric-dicitrate via ABC system (periplasm) | ATP [cytosol] + Fe(III)dicitrate [periplasm] + H2O [cytosol] -> ADP [cytosol] + 2 Citrate [cytosol] + Iron (Fe3+) [cytosol] + H+ [cytosol] + Phosphate [cytosol] | several | - | (k141_102_54 and k141_130_50) or (k141_130_51 and k141_60_56) or (k141_130_15 and k141_130_16 and k141_130_50) | -
FEENTERabcpp: Fe-enterobactin transport via ABC system (periplasm) | ATP [cytosol] + Fe-enterobactin [periplasm] + H2O [cytosol] -> ADP [cytosol] + Fe-enterobactin [cytosol] + H+ [cytosol] + Phosphate [cytosol] | several | 3.6.3.34 | (k141_130_16 and k141_60_56) or (k141_130_16 and k141_130_50 and k141_60_56) | -
FEENTERR2: Fe-enterobactin reduction (Fe(III)-unloading) | 2 Fe-enterobactin + Reduced FMN -> 2 Enterochelin + 2 Fe2+ + FMN C17H19N4O9P + 2 H+ | cytosol | - | - | -
FEENTERtex: Enterochelin transport (secretion periplasm) | Enterochelin [periplasm] + H+ [periplasm] -> Enterochelin [extracellular space] + H+ [cytosol] | several | - | - | -
H2SO: Hydrogen sulfide oxidation | Hydrogen sulfide + 2 O2 -> 2 H+ + Sulfate | cytosol | - | none (spontaneous) | -
HG2abcpp: Mercury (Hg+2) ABC transporter (periplasm) | ATP [cytosol] + H2O [cytosol] + Mercury charged 2 [cytosol] -> ADP [cytosol] + H+ [cytosol] + Mercury charged 2 [periplasm] + Phosphate [cytosol] | several | - | k141_19_26 | -
HG2t3pp: Mercury (Hg+2) transport out via proton antiport (periplasm) | H+ [periplasm] + Mercury charged 2 [cytosol] -> H+ [cytosol] + Mercury charged 2 [periplasm] | several | - | k141_151_52 | -
MG2tpp: Magnesium (+2) transport in via diffusion | Magnesium [periplasm] -> Magnesium [cytosol] | several | - | k141_55_83 | -
MG2uabcpp: Magnesium (Mg+2) ABC transporter (ubtake, periplasm) | ATP [cytosol] + H2O [cytosol] + Magnesium [periplasm] -> ADP [cytosol] + H+ [cytosol] + Magnesium [cytosol] + Phosphate [cytosol] | several | 3.6.3.2 | k141_99_44 or (k141_104_59 and k141_55_83) | -
NAt3_2pp: Sodium proton antiporter (H:NA is 2) (periplasm) | 2 H+ [periplasm] + Sodium [cytosol] -> 2 H+ [cytosol] + Sodium [periplasm] | several | - | k141_94_35 | -
NAt3pp: Sodium transport out via proton antiport (cytoplasm to periplasm) | H+ [periplasm] + Sodium [cytosol] -> H+ [cytosol] + Sodium [periplasm] | several | - | k141_104_100 or k141_33_25 or k141_63_21 | -
NH4tpp: Ammonia reversible transport (periplasm) | Ammonium [periplasm] <-> Ammonium [cytosol] | several | - | k141_48_135 (can also be spontaneous) | -
O2tpp: O2 transport via diffusion (periplasm) | O2 [periplasm] <-> O2 [cytosol] | several | - | none (spontaneous) | -
PIt2rpp: Phosphate reversible transport via symport (periplasm) | H+ [periplasm] + Phosphate [periplasm] -> H+ [cytosol] + Phosphate [cytosol] | several | - | k141_122_7 | -
PItpp: Phosphate export via facillated diffusion (periplasm) | Phosphate [cytosol] -> Phosphate [periplasm] | several | - | k141_99_41 | -
PIuabcpp: Phosphate transport via ABC system (uptake, periplasm) | ATP [cytosol] + H2O [cytosol] + Phosphate [periplasm] -> ADP [cytosol] + H+ [cytosol] + 2 Phosphate [cytosol] | several | 3.6.3.27 | k141_146_30 and k141_146_31 and k141_146_32 | -
SALCHS2FEtonex: Salmochelin s2 Fe III import | H+ [periplasm] + Salmochelin-S2-Fe-III [extracellular space] -> H+ [cytosol] + Salmochelin-S2-Fe-III [periplasm] | several | - | k141_25_16 | -
SALCHS2FEabcpp: Salmochelin s2 Fe III transport via ABC system periplasm | ATP [cytosol] + H2O [cytosol] + Salmochelin-S2-Fe-III [periplasm] -> ADP [cytosol] + H+ [cytosol] + Phosphate [cytosol] + Salmochelin-S2-Fe-III [cytosol] | several | - | (k141_130_16 and k141_60_56) or (k141_130_16 and k141_130_50 and k141_60_56) | -
SALCHS2FER2: Salmochelin s2 Fe III reduction and offloading | Reduced FMN + 2 Salmochelin-S2-Fe-III -> 2 Fe2+ + FMN C17H19N4O9P + 4 H+ + 2 Salmochelin-S2 | cytosol | - | - | -
SALCHS2H: Salmochelin s2 hydrolase | H2O + Salmochelin-S2 -> Salmochelin-S1 + Salmochelin-SX | cytosol | - | - | -
SALCHS1H: Salmochelin s1 hydrolase | H2O + Salmochelin-S1 -> 2,3-dihydroxybenzoylserine + Salmochelin-SX + H+ | cytosol | - | - | -
SALCHS4FEabcpp: Salmochelin S4 Fe III transport via ABC system periplasm | ATP [cytosol] + H2O [cytosol] + Salmochelin-S4-Fe-III [periplasm] -> ADP [cytosol] + H+ [cytosol] + Phosphate [cytosol] + Salmochelin-S4-Fe-III [cytosol] | several | - | (k141_130_16 and k141_60_56) or (k141_130_16 and k141_130_50 and k141_60_56) | -
SALCHS4FER2: Salmochelin S4 Fe III reduction Fe III unloading | Reduced FMN + 2 Salmochelin-S4-Fe-III -> 2 Fe2+ + FMN C17H19N4O9P + 4 H+ + 2 Salmochelin-S4 | cytosol | - | - | -
SALCHS4tex: Salmochelin S4 transport secretion periplasm | H+ [periplasm] + Salmochelin-S4 [periplasm] -> H+ [cytosol] + Salmochelin-S4 [extracellular space] | several | - | - | -
SELTt: Selenite transport via diffusion, cytosol | Selenite [extracellular space] <-> Selenite [cytosol] | several | - | - | -
SELabcpp: Selenatenate transport via ABC system (periplasm) | ATP [cytosol] + H2O [cytosol] + Selenate [periplasm] -> ADP [cytosol] + H+ [cytosol] + Phosphate [cytosol] + Selenate [cytosol] | several | - | k141_75_18 or k141_78_9 | -
SELt | Selenate [extracellular space] <-> Selenate [cytosol] | several | - | - | -
SELtpp: Selenate transport via proton symport (periplasm) | 2 H+ [periplasm] + Selenate [periplasm] -> 2 H+ [cytosol] + Selenate [cytosol] | several | - | k141_75_18 | -
SLNTabcpp: Selenite ABC transporter (periplasm) | ATP [cytosol] + H2O [cytosol] + Selenite [periplasm] -> ADP [cytosol] + H+ [cytosol] + Phosphate [cytosol] + Selenite [cytosol] | several | - | k141_75_18 | -
SLNTtpp: Selenite transport via proton symport (periplasm) | H+ [periplasm] + Selenite [periplasm] -> H+ [cytosol] + Selenite [cytosol] | several | - | k141_75_18 | -
SO4t2pp: Sulfate transport in via proton symport (periplasm to cytoplasm) | H+ [periplasm] + Sulfate [periplasm] -> H+ [cytosol] + Sulfate [cytosol] | several | - | k141_88_6 | -
SULabcpp: Sulfate transport via ABC system (periplasm) | ATP [cytosol] + H2O [cytosol] + Sulfate [periplasm] -> ADP [cytosol] + H+ [cytosol] + Phosphate [cytosol] + Sulfate [cytosol] | several | 3.6.3.25 | k141_122_40 or k141_146_31 or k141_20_34 or k141_75_18 | -
TSULabcpp: Thiosulfate transport via ABC system (periplasm) | ATP [cytosol] + H2O [cytosol] + Thiosulfate [periplasm] -> ADP [cytosol] + H+ [cytosol] + Phosphate [cytosol] + Thiosulfate [cytosol] | several | 3.6.3.25 | k141_20_34 or k141_75_18 | -
CD2abcpp: Cadmium (Cd+2) ABC transporter (periplasm) | ATP [cytosol] + Cadmium [cytosol] + H2O [cytosol] -> ADP [cytosol] + Cadmium [periplasm] + H+ [cytosol] + Phosphate [cytosol] | several | 3.6.3.3, 3.6.3.46 | k141_19_26 | -
CD2tpp: Cadmium (+2) transport in via permease (no H+) | Cadmium [periplasm] -> Cadmium [cytosol] | several | - | - | -
CD2t3pp: Cadmium (Cd+2) transport out via proton antiport (periplasm) | Cadmium [cytosol] + H+ [periplasm] -> Cadmium [periplasm] + H+ [cytosol] | several | - | k141_151_52 | -
CLt3_2pp: Chloride transport out via proton antiport (2:1) (periplasm) | 2 Chloride [cytosol] + H+ [periplasm] -> 2 Chloride [periplasm] + H+ [cytosol] | several | - | k141_37_19 or k141_60_63 | -
CLtipp: Chloride ion transport in via diffusion (periplasm) | Chloride [periplasm] -> Chloride [cytosol] | several | - | - | -
COBALT2abcpp: Cobalt (Co+2) ABC transporter (periplasm) | ATP [cytosol] + Co2+ [cytosol] + H2O [cytosol] -> ADP [cytosol] + Co2+ [periplasm] + H+ [cytosol] + Phosphate [cytosol] | several | - | k141_19_26 or k141_48_30 | -
Cobalt2abcppI: Cobalt II transport via ABC system periplasm I | ATP [cytosol] + Co2+ [periplasm] + H2O [cytosol] -> ADP [cytosol] + Co2+ [cytosol] + H+ [cytosol] + Phosphate [cytosol] | several | - | k141_48_30 or k141_52_35 or k141_78_40 | -
COBALT2t3pp: Cobalt (Co+2) transport out via proton antiport (periplasm) | Co2+ [cytosol] + H+ [periplasm] -> Co2+ [periplasm] + H+ [cytosol] | several | - | k141_151_52 | -
Kabcpp: Potassium ABC transporter (periplasm) | ATP [cytosol] + H2O [cytosol] + Potassium [periplasm] -> ADP [cytosol] + H+ [cytosol] + Potassium [cytosol] + Phosphate [cytosol] | several | 3.6.3.10, 3.6.3.12 | (k141_8_10 and k141_8_9) or (k141_8_10 and k141_8_8 and k141_8_9) or (k141_8_10 and k141_8_6 and k141_8_8 and k141_8_9) | -
Kt3pp: Potassium transport out via proton antiport (periplasm) | H+ [periplasm] + Potassium [cytosol] -> H+ [cytosol] + Potassium [periplasm] | several | - | k141_117_32 or k141_33_25 or k141_55_102 or k141_60_21 or k141_63_21 | -
Kt2pp: Potassium transport in via proton symport (periplasm) | H+ [periplasm] + Potassium [periplasm] -> H+ [cytosol] + Potassium [cytosol] | several | - | k141_55_111 or k141_60_66 or (k141_55_111 and k141_55_112) | -
MN2t3pp: Manganese (Mn+2) transport out via proton antiport (periplasm) | H+ [periplasm] + Manganese [cytosol] -> H+ [cytosol] + Manganese [periplasm] | several | - | k141_151_52 | -
MNabc_1: Manganese Mn2 transport via ABC system periplasm | ATP [cytosol] + H2O [cytosol] + Manganese [periplasm] -> ADP [cytosol] + H+ [cytosol] + Manganese [cytosol] + Phosphate [cytosol] | several | 3.6.3.35 | k141_151_40 or k141_55_21 | -
NI2abcpp: Nickle (Ni+2) ABC transporter (periplasm) | ATP [cytosol] + H2O [cytosol] + Nickel [cytosol] -> ADP [cytosol] + H+ [cytosol] + Nickel [periplasm] + Phosphate [cytosol] | several | 3.6.3.24 | k141_19_26 | -
NI2uabcpp: Nickel transport via ABC system (uptake, periplasm) | ATP [cytosol] + H2O [cytosol] + Nickel [periplasm] -> ADP [cytosol] + H+ [cytosol] + Nickel [cytosol] + Phosphate [cytosol] | several | 3.6.3.24 | k141_48_30 | -
NI2t3pp: Nickle (Ni+2) transport out via proton antiport (periplasm) | H+ [periplasm] + Nickel [cytosol] -> H+ [cytosol] + Nickel [periplasm] | several | - | k141_151_52 | -
ZN2abcpp: Zinc (Zn+2) ABC transporter, efflux (periplasm) | ATP [cytosol] + H2O [cytosol] + Zinc [cytosol] -> ADP [cytosol] + H+ [cytosol] + Phosphate [cytosol] + Zinc [periplasm] | several | 3.6.3.5 | k141_19_26 | -
ZNabcpp: Zinc (Zn+2) transport via ABC system (periplasm) | ATP [cytosol] + H2O [cytosol] + Zinc [periplasm] -> ADP [cytosol] + H+ [cytosol] + Phosphate [cytosol] + Zinc [cytosol] | several | 3.6.3.5 | k141_151_40 or (k141_151_40 and k141_55_21) or (k141_151_40 and k141_151_41 and k141_55_21) | -
ZN2t3pp: Zinc (Zn+2) transport out via proton antiport (periplasm) | H+ [periplasm] + Zinc [cytosol] -> H+ [cytosol] + Zinc [periplasm] | several | - | k141_151_52 | -